L-citrulline biosynthesis in an organism or community that the file does not name
Subsystem of Leptolyngbya_sp.O-77 (paromita98/RECONSTRUCTION-OF-GENOME-SCALE-METABOLIC-MODEL), a genome-scale metabolic model of an organism or community that the file does not name. It holds 9 reactions and 9 genes.

reaction | equation | compartment | EC | gene rule | PMID
rxn00189_c0: L-Glutamine amidohydrolase | H2O + L-Glutamine → NH3 + L-Glutamate | cytosol | 3.5.1.38, 3.5.1.2 | NZ_AP017367_1_1128060_1127377 and NZ_AP017367_1_3693512_3694132 | -
rxn00179_c0: ATP:L-glutamate 5-phosphotransferase | ATP + L-Glutamate ⇌ ADP + L-Glutamyl 5-phosphate | cytosol | 2.7.2.11 | NZ_AP017367_1_3039739_3038579 | -
rxn02373_c0: L-glutamate-5-semialdehyde:NADP+ 5-oxidoreductase (phosphorylating) | H+ + NADPH + L-Glutamyl 5-phosphate → Phosphate + NADP + L-Glutamate5-semialdehyde | cytosol | 1.2.1.41 | NZ_AP017367_1_3312724_3311654 | -
rxn02374_c0: L-glutamate 5-semialdehyde dehydratase (spontaneous) | L-Glutamate5-semialdehyde → H2O + H+ + 1-Pyrroline-5-carboxylate | cytosol | - | - | -
rxn01019_c0: Carbamoyl-phosphate:L-ornithine carbamoyltransferase | Carbamoylphosphate + Ornithine → Phosphate + H+ + Citrulline | cytosol | 2.1.3.3 | - | -
rxn01153_c0: D-Glutamine amidohydrolase | H2O + D-Glutamine → NH3 + D-Glutamate | cytosol | 3.5.1.38, 3.5.1.2 | NZ_AP017367_1_1128060_1127377 and NZ_AP017367_1_3693512_3694132 | -
rxn02990_c0: (S)-4-Amino-5-oxopentanoate:NADP+ 5-oxidoreductase | NADPH + L-Glutamyl 1-phosphate → Phosphate + NADP + L-Glutamate1-semialdehyde | cytosol | 1.2.1.41 | NZ_AP017367_1_3312724_3311654 | -
rxn03424_c0: L-erythro-4-Hydroxyglutamate:NAD+ oxidoreductase | 2 H+ + NADH + 4-Hydroxy-L-glutamate ⇌ H2O + NAD + L-4-Hydroxyglutamatesemialdehyde | cytosol | 1.2.1.88, 1.5.1.12 | NZ_AP017367_1_1610147_1608759 or NZ_AP017367_1_3377048_3378463 or NZ_AP017367_1_3406301_3404772 or NZ_AP017367_1_834856_833459 | -
rxn13741_c0: proline oxidase | L-Proline + Ubiquinone-8 → H+ + 1-Pyrroline-5-carboxylate + Ubiquinol-8 | cytosol | 1.5.1.2 | NZ_AP017367_1_2927661_2926867 | -

Genes: NZ_AP017367_1_3039739_3038579, NZ_AP017367_1_1128060_1127377, NZ_AP017367_1_3693512_3694132, NZ_AP017367_1_3312724_3311654, NZ_AP017367_1_1610147_1608759, NZ_AP017367_1_3377048_3378463, NZ_AP017367_1_3406301_3404772, NZ_AP017367_1_834856_833459, NZ_AP017367_1_2927661_2926867